Oxidative Phosphorylation in an organism or community that the file does not name
Subsystem of SRR9222049.asm1 (Gibbons-Lab/2021_microbiome_course_data), a genome-scale metabolic model of an organism or community that the file does not name. It holds 11 reactions and 16 genes.
The model file names no subsystems; reactions are grouped by the subsystem or pathway that their identifiers have in BiGG, VMH, KEGG or MetaCyc, so a group may be only a fragment of its pathway.

reaction | equation | compartment | EC | gene rule | PMID
ATPS4rpp: ATP synthase (four protons for one ATP) (periplasm) | ADP [cytosol] + 4 H+ [periplasm] + Phosphate [cytosol] ⇌ ATP [cytosol] + H2O [cytosol] + 3 H+ [cytosol] | several | 3.6.3.14 | (k141_50_94 and k141_50_97 and k141_50_98 and k141_50_99) or (k141_14_32 and k141_50_100 and k141_50_94 and k141_50_98 and k141_50_99) | -
CA2abc: Calcium transport via ABC system | ATP [cytosol] + Calcium [extracellular space] + H2O [cytosol] → ADP [cytosol] + Calcium [cytosol] + H+ [cytosol] + Phosphate [cytosol] | several | 3.6.3.8 | k141_44_19 | -
CYTBD2pp: Cytochrome oxidase bd (menaquinol-8: 2 protons) (periplasm) | 2 H+ [cytosol] + Menaquinol 8 [cytosol] + 0.5 O2 [cytosol] → H2O [cytosol] + 2 H+ [periplasm] + Menaquinone 8 [cytosol] | several | - | k141_20_7 | -
NADH5: NADH dehydrogenase (ubiquinone-8 ) | H+ + Nicotinamide adenine dinucleotide - reduced + Ubiquinone-8 → Nicotinamide adenine dinucleotide + Ubiquinol-8 | cytosol | - | k141_49_63 | -
NADTRHD: NAD transhydrogenase | Nicotinamide adenine dinucleotide + Nicotinamide adenine dinucleotide phosphate - reduced → Nicotinamide adenine dinucleotide - reduced + Nicotinamide adenine dinucleotide phosphate | cytosol | 1.6.1.1, 1.6.1.2, 1.6.1.3 | k141_30_132 | -
NTRIR2x: Nitrite Reductase (NADH) | 5 H+ + 3 Nicotinamide adenine dinucleotide - reduced + Nitrite → 2 H2O + 3 Nicotinamide adenine dinucleotide + Ammonium | cytosol | 1.7.1.15, 1.7.1.4 | k141_49_63 | -
POX: Pyruvate oxidase | H2O + Pyruvate + Ubiquinone-8 → Acetate + CO2 + Ubiquinol-8 | cytosol | - | k141_4_67 | -
QMO2: Quinol monooxygenase (Ubiquinol-8) | 2 O2 + Ubiquinol-8 → 2 H+ + 2 Superoxide anion + Ubiquinone-8 | cytosol | - | - | -
TETDHpp3: Tetrathionate Dehydrogenase ubiquinone 8  periplasm | Ubiquinol-8 [cytosol] + Tetrathionate [periplasm] → 2 H+ [periplasm] + Ubiquinone-8 [cytosol] + 2 Thiosulfate [periplasm] | several | - | - | -
THD2pp: NAD(P) transhydrogenase (periplasm) | 2 H+ [periplasm] + Nicotinamide adenine dinucleotide - reduced [cytosol] + Nicotinamide adenine dinucleotide phosphate [cytosol] → 2 H+ [cytosol] + Nicotinamide adenine dinucleotide [cytosol] + Nicotinamide adenine dinucleotide phosphate - reduced [cytosol] | several | 1.6.1.1 | k141_30_132 | -
TRDR: Thioredoxin reductase (NADPH) | H+ + Nicotinamide adenine dinucleotide phosphate - reduced + Oxidized thioredoxin → Nicotinamide adenine dinucleotide phosphate + Reduced thioredoxin | cytosol | 1.6.4.5, 1.8.1.9 | k141_22_31 or k141_28_86 or k141_44_2 or k141_45_229 or k141_50_124 or (k141_22_31 and k141_28_86) or (k141_22_31 and k141_45_229) or (k141_44_2 and k141_45_229) or (k141_22_31 and k141_28_86 and k141_50_124) | -

Genes: k141_50_94, k141_50_97, k141_50_98, k141_50_99, k141_14_32, k141_50_100, k141_44_19, k141_20_7, k141_49_63, k141_30_132, k141_4_67, k141_22_31, k141_28_86, k141_44_2, k141_45_229, k141_50_124